One subsystem of REL (aakashsur/AG3C), a genome-scale metabolic model of Escherichia coli str. K-12 substr. MG1655: 247 reactions and 4 genes (part 2 of 2).

reaction | equation | compartment | EC | gene rule | PMID
Glyceraldehyde transport via diffusion (extracellular to periplasm) | D-Glyceraldehyde [extraorganism] ⇌ D-Glyceraldehyde [periplasm] | several | - | (ompC) or (phoE) or (ompN) or (ompF) | -
Glycine betaine transport via diffusion (extracellular to periplasm) | Glycine betaine [extraorganism] ⇌ Glycine betaine [periplasm] | several | - | (ompC) or (phoE) or (ompN) or (ompF) | -
Glycerol-2-phosphate transport via diffusion (extracellular to periplasm) | Glycerol 2-phosphate [extraorganism] ⇌ Glycerol 2-phosphate [periplasm] | several | - | (ompC) or (phoE) or (ompN) or (ompF) | -
Glycerol-3-phosphate transport via diffusion (extracellular to periplasm) | Glycerol 3-phosphate [extraorganism] ⇌ Glycerol 3-phosphate [periplasm] | several | - | (ompC) or (phoE) or (ompN) or (ompF) | -
D-glycerate transport via diffusion (extracellular to periplasm) | (R)-Glycerate [extraorganism] ⇌ (R)-Glycerate [periplasm] | several | - | (ompC) or (phoE) or (ompN) or (ompF) | -
glycolate transport via diffusion (extracellular to periplasm) | Glycolate [extraorganism] ⇌ Glycolate [periplasm] | several | - | (ompC) or (phoE) or (ompN) or (ompF) | -
glycerol transport via diffusion (extracellular to periplasm) | Glycerol [extraorganism] ⇌ Glycerol [periplasm] | several | - | (ompC) or (phoE) or (ompN) or (ompF) | -
Glycine transport via diffusion (extracellular to periplasm) | Glycine [extraorganism] ⇌ Glycine [periplasm] | several | - | (ompC) or (phoE) or (ompN) or (ompF) | -
GMP transport via diffusion (extracellular to periplasm) | GMP [extraorganism] ⇌ GMP [periplasm] | several | - | (ompC) or (phoE) or (ompN) or (ompF) | -
guanosine transport via diffusion (extracellular to periplasm) | Guanosine [extraorganism] ⇌ Guanosine [periplasm] | several | - | (ompC) or (phoE) or (ompN) or (ompF) | -
glutathione (ox) transport via diffusion (extracellular to periplasm) | Oxidized glutathione [extraorganism] ⇌ Oxidized glutathione [periplasm] | several | - | (ompC) or (phoE) or (ompN) or (ompF) | -
glutathione transport via diffusion (extracellular to periplasm) | Reduced glutathione [extraorganism] ⇌ Reduced glutathione [periplasm] | several | - | (ompC) or (phoE) or (ompN) or (ompF) | -
GTP transport via diffusion (extracellular to periplasm) | GTP [extraorganism] ⇌ GTP [periplasm] | several | - | (ompC) or (phoE) or (ompN) or (ompF) | -
hydrogen peroxide transport via diffusion (external) | Hydrogen peroxide [extraorganism] ⇌ Hydrogen peroxide [periplasm] | several | - | (ompN) or (ompC) or (ompF) or (phoE) | -
h2s transport via diffusion (extracellular to periplasm) | Hydrogen sulfide [extraorganism] ⇌ Hydrogen sulfide [periplasm] | several | - | (ompC) or (phoE) or (ompN) or (ompF) | -
hydrogen transport via diffusion (extracellular to periplasm) | H2 [extraorganism] ⇌ H2 [periplasm] | several | - | (ompF) or (ompN) or (phoE) or (ompC) | -
_3-hydroxycinnamic acid transport via diffusion (extracellular to periplasm) | 3-hydroxycinnamic acid [extraorganism] ⇌ 3-hydroxycinnamic acid [periplasm] | several | - | (ompC) or (phoE) or (ompN) or (ompF) | -
mercury (Hg+2) transport via diffusion (extracellular to periplasm) | Hg2+ [extraorganism] ⇌ Hg2+ [periplasm] | several | - | (ompC) or (phoE) or (ompN) or (ompF) | -
L-histidine transport via diffusion (extracellular to periplasm) | L-Histidine [extraorganism] ⇌ L-Histidine [periplasm] | several | - | (ompC) or (phoE) or (ompN) or (ompF) | -
L-homoserine transport via diffusion (extracellular to periplasm) | L-Homoserine [extraorganism] ⇌ L-Homoserine [periplasm] | several | - | (ompC) or (phoE) or (ompN) or (ompF) | -
_3-(3-hydroxyphenyl)propionate transport via diffusion (extracellular to periplasm) | 3-(3-hydroxy-phenyl)propionate [extraorganism] ⇌ 3-(3-hydroxy-phenyl)propionate [periplasm] | several | - | (phoE) or (ompF) or (ompC) or (ompN) | -
Hexanoate transport via diffusion (extracellular to periplasm) | Hexanoate (n-C6:0) [extraorganism] ⇌ Hexanoate (n-C6:0) [periplasm] | several | - | (ompC) or (phoE) or (ompN) or (ompF) | -
Hypoxanthine transport via diffusion (extracellular to periplasm) | Hypoxanthine [extraorganism] ⇌ Hypoxanthine [periplasm] | several | - | (ompC) or (phoE) or (ompN) or (ompF) | -
proton transport via diffusion (extracellular to periplasm) | H+ [extraorganism] ⇌ H+ [periplasm] | several | - | (phoE) or (ompF) or (ompC) or (ompN) | -
L-idonate transport via diffusion (extracellular to periplasm) | L-Idonate [extraorganism] ⇌ L-Idonate [periplasm] | several | - | (ompC) or (phoE) or (ompN) or (ompF) | -
L-isoleucine transport via diffusion (extracellular to periplasm) | L-Isoleucine [extraorganism] ⇌ L-Isoleucine [periplasm] | several | - | (ompC) or (phoE) or (ompN) or (ompF) | -
IMP transport via diffusion (extracellular to periplasm) | IMP [extraorganism] ⇌ IMP [periplasm] | several | - | (ompC) or (phoE) or (ompN) or (ompF) | -
Indole transport via diffusion (extracellular to periplasm) | Indole [extraorganism] ⇌ Indole [periplasm] | several | - | (ompC) or (phoE) or (ompN) or (ompF) | -
inositol transport via diffusion (extracellular to periplasm) | myo-Inositol [extraorganism] ⇌ myo-Inositol [periplasm] | several | - | (ompC) or (phoE) or (ompN) or (ompF) | -
isethionate transport via diffusion (extracellular to periplasm) | Isethionic acid [extraorganism] ⇌ Isethionic acid [periplasm] | several | - | (ompC) or (phoE) or (ompN) or (ompF) | -
potassium transport via diffusion (extracellular to periplasm) | potassium [extraorganism] ⇌ potassium [periplasm] | several | - | (ompC) or (phoE) or (ompN) or (ompF) | -
Lactose transport via diffusion (extracellular to periplasm) | Lactose [extraorganism] ⇌ Lactose [periplasm] | several | - | (ompC) or (phoE) or (ompN) or (ompF) | -
L-leucine transport via diffusion (extracellular to periplasm) | L-Leucine [extraorganism] ⇌ L-Leucine [periplasm] | several | - | (ompC) or (phoE) or (ompN) or (ompF) | -
L-lysine transport via diffusion (extracellular to periplasm) | L-Lysine [extraorganism] ⇌ L-Lysine [periplasm] | several | - | (ompC) or (phoE) or (ompN) or (ompF) | -
L-Lyxose transport via diffusion (extracellular to periplasm) | L-Lyxose [extraorganism] ⇌ L-Lyxose [periplasm] | several | - | (ompC) or (phoE) or (ompN) or (ompF) | -
L-lactate transport via diffusion (extracellular to periplasm) | L-Lactate [extraorganism] ⇌ L-Lactate [periplasm] | several | - | (ompC) or (phoE) or (ompN) or (ompF) | -
D-Malate transport via diffusion (extracellular to periplasm) | D-Malate [extraorganism] ⇌ D-Malate [periplasm] | several | - | (ompN) or (ompC) or (ompF) or (phoE) | -
Malate transport via diffusion (extracellular to periplasm) | L-Malate [extraorganism] ⇌ L-Malate [periplasm] | several | - | (ompC) or (phoE) or (ompN) or (ompF) | -
Mannose 6-phosphate transport via diffusion (extracellular to periplasm) | D-Mannose 6-phosphate [extraorganism] ⇌ D-Mannose 6-phosphate [periplasm] | several | - | (ompC) or (phoE) or (ompN) or (ompF) | -
_2-O-alpha-mannosyl-D-glycerate transport via diffusion (extracellular to periplasm) | 2(alpha-D-Mannosyl)-D-glycerate [extraorganism] ⇌ 2(alpha-D-Mannosyl)-D-glycerate [periplasm] | several | - | (ompC) or (phoE) or (ompN) or (ompF) | -
D-mannose transport via diffusion (extracellular to periplasm) | D-Mannose [extraorganism] ⇌ D-Mannose [periplasm] | several | - | (ompC) or (phoE) or (ompN) or (ompF) | -
melibiose transport via diffusion (extracellular to periplasm) | Melibiose [extraorganism] ⇌ Melibiose [periplasm] | several | - | (ompC) or (phoE) or (ompN) or (ompF) | -
D-methionine transport via diffusion (extracellular to periplasm) | D-Methionine [extraorganism] ⇌ D-Methionine [periplasm] | several | - | (ompC) or (phoE) or (ompN) or (ompF) | -
L-methionine S-oxide diffusion (extracellular) | L-Methionine Sulfoxide [extraorganism] ⇌ L-Methionine Sulfoxide [periplasm] | several | - | (ompC) or (phoE) or (ompN) or (ompF) | -
L-methionine R-oxide diffusion (extracellular) | L-methionine-R-sulfoxide [extraorganism] ⇌ L-methionine-R-sulfoxide [periplasm] | several | - | (ompC) or (phoE) or (ompN) or (ompF) | -
L-methionine transport via diffusion (extracellular to periplasm) | L-Methionine [extraorganism] ⇌ L-Methionine [periplasm] | several | - | (ompC) or (phoE) or (ompN) or (ompF) | -
magnesium (Mg+2) transport via diffusion (extracellular to periplasm) | magnesium [extraorganism] ⇌ magnesium [periplasm] | several | - | (ompC) or (phoE) or (ompN) or (ompF) | -
S-methyl-L-methionine transport via diffusion (extracellular to periplasm) | S-Methyl-L-methionine [extraorganism] ⇌ S-Methyl-L-methionine [periplasm] | several | - | (ompC) or (phoE) or (ompN) or (ompF) | -
mannitol transport via diffusion (extracellular to periplasm) | D-Mannitol [extraorganism] ⇌ D-Mannitol [periplasm] | several | - | (ompF) or (ompN) or (phoE) or (ompC) | -
Manganese (Mn+2) transport via diffusion (extracellular to periplasm) | Mn2+ [extraorganism] ⇌ Mn2+ [periplasm] | several | - | (ompC) or (phoE) or (ompN) or (ompF) | -
molybdate transport via diffusion (extracellular to periplasm) | Molybdate [extraorganism] ⇌ Molybdate [periplasm] | several | - | (ompC) or (phoE) or (ompN) or (ompF) | -
methanesulfonate transport via diffusion (extracellular to periplasm) | methanesulfonate [extraorganism] ⇌ methanesulfonate [periplasm] | several | - | (ompC) or (phoE) or (ompN) or (ompF) | -
nitrious oxide transport via diffusion (extracellular to periplasm) | Nitrous oxide [extraorganism] ⇌ Nitrous oxide [periplasm] | several | - | (ompC) or (phoE) or (ompN) or (ompF) | -
Nicotinic acid transport via diffusion (extracellular to periplasm) | Nicotinate [extraorganism] ⇌ Nicotinate [periplasm] | several | - | (ompC) or (phoE) or (ompN) or (ompF) | -
sodium transport via diffusion (extracellular to periplasm) | Sodium [extraorganism] ⇌ Sodium [periplasm] | several | - | (ompC) or (phoE) or (ompN) or (ompF) | -
ammonia transport via diffusion (extracellular to periplasm) | Ammonium [extraorganism] ⇌ Ammonium [periplasm] | several | - | (ompC) or (phoE) or (ompN) or (ompF) | -
nickel transport via diffusion (extracellular to periplasm) | nickel [extraorganism] ⇌ nickel [periplasm] | several | - | (ompN) or (ompC) or (ompF) or (phoE) | -
NMN transport via diffusion (extracellular to periplasm) | NMN [extraorganism] ⇌ NMN [periplasm] | several | - | (ompC) or (phoE) or (ompN) or (ompF) | -
nitrite transport via diffusion (extracellular to periplasm) | Nitrite [extraorganism] ⇌ Nitrite [periplasm] | several | - | (ompC) or (phoE) or (ompN) or (ompF) | -
nitrate transport via diffusion (extracellular to periplasm) | Nitrate [extraorganism] ⇌ Nitrate [periplasm] | several | - | (ompN) or (phoE) or (ompC) or (ompF) | -
nitric oxide transport via diffusion (extracellular to periplasm) | Nitric oxide [extraorganism] ⇌ Nitric oxide [periplasm] | several | - | (ompC) or (phoE) or (ompN) or (ompF) | -
superoxide anion transport via diffusion (extracellular to periplasm) | Superoxide anion [extraorganism] ⇌ Superoxide anion [periplasm] | several | - | (ompC) or (phoE) or (ompN) or (ompF) | -
oxygen transport via diffusion (extracellular to periplasm) | O2 [extraorganism] ⇌ O2 [periplasm] | several | - | (ompC) or (phoE) or (ompN) or (ompF) | -
Octanoate transport via diffusion (extracellular to periplasm) | octanoate (n-C8:0) [extraorganism] ⇌ octanoate (n-C8:0) [periplasm] | several | - | (ompC) or (phoE) or (ompN) or (ompF) | -
ornithine transport via diffusion (extracellular to periplasm) | Ornithine [extraorganism] ⇌ Ornithine [periplasm] | several | - | (ompC) or (phoE) or (ompN) or (ompF) | -
Orotate transport via diffusion (extracellular to periplasm) | Orotate [extraorganism] ⇌ Orotate [periplasm] | several | - | (ompF) or (ompC) or (ompN) or (phoE) | -
phenethylacetaldehyde transport via diffusion (extracellular to periplasm) | Phenylacetaldehyde [extraorganism] ⇌ Phenylacetaldehyde [periplasm] | several | - | (ompN) or (ompC) or (ompF) or (phoE) | -
phenethylamine transport via diffusion (extracellular to periplasm) | Phenethylamine [extraorganism] ⇌ Phenethylamine [periplasm] | several | - | (ompC) or (phoE) or (ompN) or (ompF) | -
L-phenylalanine transport via diffusion (extracellular to periplasm) | L-Phenylalanine [extraorganism] ⇌ L-Phenylalanine [periplasm] | several | - | (ompC) or (phoE) or (ompN) or (ompF) | -
phosphate transport via diffusion (extracellular to periplasm) | Phosphate [extraorganism] ⇌ Phosphate [periplasm] | several | - | (ompC) or (phoE) or (ompN) or (ompF) | -
Pantothenate transport via diffusion (extracellular to periplasm) | (R)-Pantothenate [extraorganism] ⇌ (R)-Pantothenate [periplasm] | several | - | (ompC) or (phoE) or (ompN) or (ompF) | -
propanal transport via diffusion (extracellular to periplasm) | Propanal [extraorganism] ⇌ Propanal [periplasm] | several | - | (ompC) or (phoE) or (ompN) or (ompF) | -
propionate transport via diffusion | Propionate (n-C3:0) [extraorganism] ⇌ Propionate (n-C3:0) [periplasm] | several | - | (phoE) or (ompN) or (ompC) or (ompF) | -
_3-phenylpropionate transport via diffusion (extracellular to periplasm) | Phenylpropanoate [extraorganism] ⇌ Phenylpropanoate [periplasm] | several | - | (ompC) or (phoE) or (ompN) or (ompF) | -
Phosphonate transport via diffusion (extracellular to periplasm) | Phosphonate [extraorganism] ⇌ Phosphonate [periplasm] | several | - | (ompC) or (phoE) or (ompN) or (ompF) | -
L-Prolinylglycine transport via diffusion (extracellular to periplasm) | L-Prolinylglycine [extraorganism] ⇌ L-Prolinylglycine [periplasm] | several | - | (ompC) or (phoE) or (ompN) or (ompF) | -
L-proline transport via diffusion (extracellular to periplasm) | L-Proline [extraorganism] ⇌ L-Proline [periplasm] | several | - | (ompC) or (phoE) or (ompN) or (ompF) | -
psicoselysine transporter via diffusion (extracellular) | psicoselysine [extraorganism] ⇌ psicoselysine [periplasm] | several | - | (phoE) or (ompF) or (ompN) or (ompC) | -
phospho-L-serine transport via diffusion (extracellular to periplasm) | O-Phospho-L-serine [extraorganism] ⇌ O-Phospho-L-serine [periplasm] | several | - | (ompC) or (phoE) or (ompN) or (ompF) | -
putrescine transport via diffusion (extracellular to periplasm) | Putrescine [extraorganism] ⇌ Putrescine [periplasm] | several | - | (ompC) or (phoE) or (ompN) or (ompF) | -
pyruvate transport via diffusion (extracellular to periplasm) | Pyruvate [extraorganism] ⇌ Pyruvate [periplasm] | several | - | (ompC) or (phoE) or (ompN) or (ompF) | -
Ribose 5-phosphate transport via diffusion (extracellular to periplasm) | alpha-D-Ribose 5-phosphate [extraorganism] ⇌ alpha-D-Ribose 5-phosphate [periplasm] | several | - | (ompC) or (phoE) or (ompN) or (ompF) | -
ribose transport via diffusion (extracellular to periplasm) | D-Ribose [extraorganism] ⇌ D-Ribose [periplasm] | several | - | (ompC) or (phoE) or (ompN) or (ompF) | -
L-rhamnose transport via diffusion (extracellular to periplasm) | L-Rhamnose [extraorganism] ⇌ L-Rhamnose [periplasm] | several | - | (ompC) or (phoE) or (ompN) or (ompF) | -
D-sorbitol transport via diffusion (extracellular to periplasm) | D-Sorbitol [extraorganism] ⇌ D-Sorbitol [periplasm] | several | - | (ompC) or (phoE) or (ompN) or (ompF) | -
L-serine transport via diffusion (extracellular to periplasm) | L-Serine [extraorganism] ⇌ L-Serine [periplasm] | several | - | (ompC) or (phoE) or (ompN) or (ompF) | -
shikimate transport via diffusion (extracellular to periplasm) | Shikimate [extraorganism] ⇌ Shikimate [periplasm] | several | - | (ompC) or (phoE) or (ompN) or (ompF) | -
SO2 transport via diffusion (extracellular to periplasm) | sulfur dioxide [extraorganism] ⇌ sulfur dioxide [periplasm] | several | - | (ompC) or (phoE) or (ompN) or (ompF) | -
sulfite transport via diffusion (extracellular to periplasm) | Sulfite [extraorganism] ⇌ Sulfite [periplasm] | several | - | (ompF) or (ompN) or (phoE) or (ompC) | -
sulfate transport via diffusion (extracellular to periplasm) | Sulfate [extraorganism] ⇌ Sulfate [periplasm] | several | - | (ompC) or (phoE) or (ompN) or (ompF) | -
spermidine transport via diffusion (extracellular to periplasm) | Spermidine [extraorganism] ⇌ Spermidine [periplasm] | several | - | (ompC) or (phoE) or (ompN) or (ompF) | -
succinate transport via diffusion (extracellular to periplasm) | Succinate [extraorganism] ⇌ Succinate [periplasm] | several | - | (ompC) or (phoE) or (ompN) or (ompF) | -
sucrose transport transport via diffusion (extracellular to periplasm) | Sucrose [extraorganism] ⇌ Sucrose [periplasm] | several | - | (ompC) or (phoE) or (ompN) or (ompF) | -
sulfoaceate transport via diffusion (extracellular to periplasm) | sulfoacetate [extraorganism] ⇌ sulfoacetate [periplasm] | several | - | (ompC) or (phoE) or (ompN) or (ompF) | -
Tartrate transport via diffusion (extracellular to periplasm) | L-tartrate [extraorganism] ⇌ L-tartrate [periplasm] | several | - | (ompC) or (phoE) or (ompN) or (ompF) | -
taurine transport via diffusion (extracellular to periplasm) | Taurine [extraorganism] ⇌ Taurine [periplasm] | several | - | (ompC) or (phoE) or (ompN) or (ompF) | -
Thiocyanate transport via diffusion (extracellular to periplasm) | Thiocyanate [extraorganism] ⇌ Thiocyanate [periplasm] | several | - | (phoE) or (ompF) or (ompC) or (ompN) | -
thymidine transport via diffusion (extracellular to periplasm) | Thymidine [extraorganism] ⇌ Thymidine [periplasm] | several | - | (ompC) or (phoE) or (ompN) or (ompF) | -
Thiamine transport via diffusion (extracellular to periplasm) | Thiamin [extraorganism] ⇌ Thiamin [periplasm] | several | - | (ompC) or (phoE) or (ompN) or (ompF) | -
phospho-L-threonine transport via diffusion (extracellular to periplasm) | L-Threonine O-3-phosphate [extraorganism] ⇌ L-Threonine O-3-phosphate [periplasm] | several | - | (ompC) or (phoE) or (ompN) or (ompF) | -
L-threonine transport via diffusion (extracellular to periplasm) | L-Threonine [extraorganism] ⇌ L-Threonine [periplasm] | several | - | (ompC) or (phoE) or (ompN) or (ompF) | -
thymine transport via diffusion (extracellular to periplasm) | Thymine [extraorganism] ⇌ Thymine [periplasm] | several | - | (ompC) or (ompF) or (ompN) or (phoE) | -
Trimethylamine N-oxide transport via diffusion (extracellular to periplasm) | Trimethylamine N-oxide [extraorganism] ⇌ Trimethylamine N-oxide [periplasm] | several | - | (ompC) or (phoE) or (ompN) or (ompF) | -
Trimethylamine transport via diffusion (extracellular to periplasm) | trimethylamine [extraorganism] ⇌ trimethylamine [periplasm] | several | - | (ompN) or (ompC) or (ompF) or (phoE) | -
trehalose transport via diffusion (extracellular to periplasm) | Trehalose [extraorganism] ⇌ Trehalose [periplasm] | several | - | (ompC) or (phoE) or (ompN) or (ompF) | -
L-tryptophan transport via diffusion (extracellular to periplasm) | L-Tryptophan [extraorganism] ⇌ L-Tryptophan [periplasm] | several | - | (ompC) or (phoE) or (ompN) or (ompF) | -
thiosulfate transport via diffusion (extracellular to periplasm) | Thiosulfate [extraorganism] ⇌ Thiosulfate [periplasm] | several | - | (ompC) or (phoE) or (ompN) or (ompF) | -
tungstate transport via diffusion (extracellular to periplasm) | tungstate [extraorganism] ⇌ tungstate [periplasm] | several | - | (phoE) or (ompF) or (ompN) or (ompC) | -
tyramine transport via diffusion (extracellular to periplasm) | Tyramine [extraorganism] ⇌ Tyramine [periplasm] | several | - | (ompC) or (phoE) or (ompN) or (ompF) | -
phopho-L-tyrosine transport via diffusion (extracellular to periplasm) | Phosphotyrosine [extraorganism] ⇌ Phosphotyrosine [periplasm] | several | - | (ompC) or (phoE) or (ompN) or (ompF) | -
L-tyrosine transport via diffusion (extracellular to periplasm) | L-Tyrosine [extraorganism] ⇌ L-Tyrosine [periplasm] | several | - | (ompC) or (phoE) or (ompN) or (ompF) | -
UDP-N-acetyl-D-glucosamine transport via diffusion (extracellular to periplasm) | UDP-N-acetyl-D-glucosamine [extraorganism] ⇌ UDP-N-acetyl-D-glucosamine [periplasm] | several | - | (ompC) or (phoE) or (ompN) or (ompF) | -
UDP-N-acetyl-D-galactosamine transport via diffusion (extracellular to periplasm) | UDP-N-acetyl-D-galactosamine [extraorganism] ⇌ UDP-N-acetyl-D-galactosamine [periplasm] | several | - | (ompC) or (phoE) or (ompN) or (ompF) | -
UDPgalactose transport via diffusion (extracellular to periplasm) | UDPgalactose [extraorganism] ⇌ UDPgalactose [periplasm] | several | - | (ompC) or (phoE) or (ompN) or (ompF) | -
UDP-D-glucuronate transport via diffusion (extracellular to periplasm) | UDP-D-glucuronate [extraorganism] ⇌ UDP-D-glucuronate [periplasm] | several | - | (ompC) or (phoE) or (ompN) or (ompF) | -
UDPglucose transport via diffusion (extracellular to periplasm) | UDPglucose [extraorganism] ⇌ UDPglucose [periplasm] | several | - | (ompF) or (ompN) or (phoE) or (ompC) | -
UMP transport via diffusion (extracellular to periplasm) | UMP [extraorganism] ⇌ UMP [periplasm] | several | - | (phoE) or (ompF) or (ompC) or (ompN) | -
uracil transport via diffusion (extracellular to periplasm) | Uracil [extraorganism] ⇌ Uracil [periplasm] | several | - | (ompC) or (phoE) or (ompN) or (ompF) | -
Urea transport via diffusion (extracellular to periplasm) | Urea [extraorganism] ⇌ Urea [periplasm] | several | - | (ompC) or (phoE) or (ompN) or (ompF) | -
L-valine transport via diffusion (extracellular to periplasm) | L-Valine [extraorganism] ⇌ L-Valine [periplasm] | several | - | (ompC) or (phoE) or (ompN) or (ompF) | -
xanthine transport via diffusion (extracellular to periplasm) | Xanthine [extraorganism] ⇌ Xanthine [periplasm] | several | - | (ompC) or (phoE) or (ompN) or (ompF) | -
XMP transport via diffusion (extracellular to periplasm) | Xanthosine 5'-phosphate [extraorganism] ⇌ Xanthosine 5'-phosphate [periplasm] | several | - | (ompC) or (phoE) or (ompN) or (ompF) | -
xanthosine transport via diffusion (extracellular to periplasm) | Xanthosine [extraorganism] ⇌ Xanthosine [periplasm] | several | - | (ompC) or (phoE) or (ompN) or (ompF) | -
L-xylulose transport via diffusion (extracellular to periplasm) | L-Xylulose [extraorganism] ⇌ L-Xylulose [periplasm] | several | - | (ompC) or (phoE) or (ompN) or (ompF) | -
D-xylose transport via diffusion (extracellular to periplasm) | D-Xylose [extraorganism] ⇌ D-Xylose [periplasm] | several | - | (ompC) or (phoE) or (ompN) or (ompF) | -
zinc (Zn+2) transport via diffusion (extracellular to periplasm) | Zinc [extraorganism] ⇌ Zinc [periplasm] | several | - | (ompC) or (phoE) or (ompN) or (ompF) | -

Subsystem: Transport, Outer Membrane Porin